Arachidonic acid metabolism in Bacteroides vulgatus (strain ATCC 8482 / DSM 1447 / NCTC 11154)
Subsystem of Path2Models BMID000000140636, a genome-scale metabolic model of Bacteroides vulgatus (strain ATCC 8482 / DSM 1447 / NCTC 11154). It holds 2 reactions and 1 gene.
The model assigns no subsystems; reactions are grouped by the KEGG pathway of their KEGG reaction, so a group may be only a fragment of its pathway. Arrows are two-way because the pipeline did not curate directions.

reaction | equation | compartment | EC | gene rule | PMID
Glutathione: 15-HPETE oxidoreductase | 15(S)-HPETE(1-) + 2 glutathione <=> glutathione disulfide(2-) + H2O + 15(S)-HETE(1-) | intracellular | 1.11.1.9 | BVU_RS17375 [BVU_3460] | -
Glutathione: 5-HPETE oxidoreductase | 2 glutathione + 5(S)-HPTE <=> glutathione disulfide(2-) + H2O + 5-hydroxy-6E,8Z,11Z,14Z-icosatetraenoate | intracellular | 1.11.1.9 | BVU_RS17375 [BVU_3460] | -